Beta oxidation of poly-unsaturated fatty acids (mitochondrial) in Homo sapiens
Subsystem of Generic genome-scale metabolic model of Homo sapiens (QuantitativeBiology/ai-hackathon-humangem), a genome-scale metabolic model of Homo sapiens. It holds 22 reactions and 8 genes.

1. acetyl-CoA C-acyltransferase (MAR01174), EC 2.3.1.16, 1.1.1.211
   3-oxo-10(R)-hydroxy-octadeca-(6E,8E,12Z)-trienoate + CoA -> 8(R)-hydroxy-hexadeca-(4E,6E,10Z)-trienoate + acetyl-CoA  (mitochondria)
   Genes: HADHA and HADHB and ACAA2
   Evidence: PMID 11356170

2. acyl-CoA oxidase (8(R)-hydroxy-hexadeca-(4E,6E,10Z)-trienoate) (MAR01175), EC 1.3.3.6
   8(R)-hydroxy-hexadeca-(4E,6E,10Z)-trienoate + O2 -> 8(R)-hydroxy-hexadeca-(2E,4E,6E,10Z)-tetraenoate + H2O2  (mitochondria)
   Genes: ACOX3 or ACOX1
   Evidence: PMID 11356170

3. 2,4-dienoyl-CoA reductase (8(R)-hydroxy-hexadeca-(2E,4E,6E,10Z)-tetraenoate) (MAR01176), EC 1.3.1.34
   8(R)-hydroxy-hexadeca-(2E,4E,6E,10Z)-tetraenoate + H+ + NADPH -> 8(R)-hydroxy-hexadeca-(2E,6E,10Z)-trienoate + NADP+  (mitochondria)
   Genes: DECR1
   Evidence: PMID 11356170

4. hydroxyacyl-CoA dehydrogenase trifunctional multienzyme complex (MAR01177), EC 4.2.1.17
   8(R)-hydroxy-hexadeca-(2E,6E,10Z)-trienoate + H2O -> 3(S),8(R)-dihydroxy-(6E,10Z)-hexadecadienoate  (mitochondria)
   Genes: HADHA
   Evidence: PMID 11356170

5. 3-hydroxyacyl-CoA dehydrogenase (3(S),8(R)-dihydroxy-(6E,10Z)-hexadecadienoate) (MAR01178), EC 1.1.1.35, 1.1.1.211
   3(S),8(R)-dihydroxy-(6E,10Z)-hexadecadienoate + NAD+ -> 3-oxo-8(R)-hydroxy-hexadeca-(6E,10Z)-dienoate + H+ + NADH  (mitochondria)
   Genes: HSD17B10 and HADHA and HADH
   Evidence: PMID 11356170

6. acetyl-CoA C-acyltransferase (3-oxo-8(R)-hydroxy-hexadeca-(6E,10Z)-dienoate) (MAR01179), EC 2.3.1.16, 1.1.1.211
   3-oxo-8(R)-hydroxy-hexadeca-(6E,10Z)-dienoate + CoA -> 6(R)-hydroxy-tetradeca-(4E,8Z)-dienoate + acetyl-CoA  (mitochondria)
   Genes: HADHA and HADHB and ACAA2
   Evidence: PMID 11356170

7. acyl-CoA oxidase (6(R)-hydroxy-tetradeca-(4E,8Z)-dienoate) (MAR01180), EC 1.3.3.6
   6(R)-hydroxy-tetradeca-(4E,8Z)-dienoate + O2 -> 6(R)-hydroxy-tetradeca-(2E,4E,8Z)-trienoate + H2O2  (mitochondria)
   Genes: ACOX3 or ACOX1
   Evidence: PMID 11356170
   MetaNetX MNXR206695

8. 2,4-dienoyl-CoA reductase (6(R)-hydroxy-tetradeca-(2E,4E,8Z)-trienoate) (MAR01181), EC 1.3.1.34
   6(R)-hydroxy-tetradeca-(2E,4E,8Z)-trienoate + H+ + NADPH <-> 6(R)-hydroxy-tetradeca-(2E,8Z)-dienoate + NADP+  (mitochondria)
   Genes: DECR1
   Evidence: PMID 11356170
   MetaNetX MNXR206698

9. hydroxyacyl-CoA dehydrogenase trifunctional multienzyme complex (MAR01182), EC 4.2.1.17
   6(R)-hydroxy-tetradeca-(2E,8Z)-dienoate + H2O -> 3(S),6(R)-dihydroxy-tetradec-(8Z)-enoate  (mitochondria)
   Genes: HADHA
   Evidence: PMID 11356170
   MetaNetX MNXR206696

10. 3-hydroxyacyl-CoA dehydrogenase (3(S),6(R)-dihydroxy-tetradec-(8Z)-enoate) (MAR01183), EC 1.1.1.35, 1.1.1.211
   3(S),6(R)-dihydroxy-tetradec-(8Z)-enoate + NAD+ -> 3-oxo-6(R)-hydroxy-tetradec-8-cis-enoate + H+ + NADH  (mitochondria)
   Genes: HSD17B10 and HADHA and HADH
   Evidence: PMID 11356170

11. acetyl-CoA C-acyltransferase (3-oxo-6(R)-hydroxy-tetradec-8-cis-enoate) (MAR01184), EC 2.3.1.16, 1.1.1.211
   3-oxo-6(R)-hydroxy-tetradec-8-cis-enoate + CoA -> 4(R)-hydroxy-dodec-(6Z)-enoate + acetyl-CoA  (mitochondria)
   Genes: HADHA and HADHB and ACAA2
   Evidence: PMID 11356170

12. acetyl-CoA C-acyltransferase (3-oxo-8(S)-hydroxy-hexadeca-(6E,10Z)-dienoate) (MAR01221), EC 2.3.1.16, 1.1.1.211
   3-oxo-8(S)-hydroxy-hexadeca-(6E,10Z)-dienoate + CoA <-> 6(S)-hydroxy-tetradeca-(4E,8Z)-dienoate + acetyl-CoA  (mitochondria)
   Genes: HADHA and HADHB and ACAA2
   Evidence: PMID 11356170

13. acyl-CoA oxidase (6(S)-hydroxy-tetradeca-(4E,8Z)-dienoate) (MAR01223), EC 1.3.3.6
   6(S)-hydroxy-tetradeca-(4E,8Z)-dienoate + O2 -> 6(S)-hydroxy-tetradeca-(2E,4E,8Z)-trienoate + H2O2  (mitochondria)
   Genes: ACOX3 or ACOX1
   Evidence: PMID 11356170
   MetaNetX MNXR206701

14. 2,4-dienoyl-CoA reductase (6(S)-hydroxy-tetradeca-(2E,4E,8Z)-trienoate) (MAR01222), EC 1.3.1.34
   6(S)-hydroxy-tetradeca-(2E,4E,8Z)-trienoate + H+ + NADPH <-> 6(S)-hydroxy-tetradeca-(2E,8Z)-dienoate + NADP+  (mitochondria)
   Genes: DECR1
   Evidence: PMID 11356170
   MetaNetX MNXR206706

15. hydroxyacyl-CoA dehydrogenase trifunctional multienzyme complex (MAR01224), EC 4.2.1.17
   6(S)-hydroxy-tetradeca-(2E,8Z)-dienoate + H2O -> 3(S),6(S)-dihydroxy-tetradec-(8Z)-enoate  (mitochondria)
   Genes: HADHA
   Evidence: PMID 11356170
   MetaNetX MNXR206704

16. 3-hydroxyacyl-CoA dehydrogenase (3(S),6(S)-dihydroxy-tetradec-(8Z)-enoate) (MAR01225), EC 1.1.1.35, 1.1.1.211
   3(S),6(S)-dihydroxy-tetradec-(8Z)-enoate + NAD+ -> 3-oxo-6(S)-hydroxy-tetradec-(8Z)-enoate + H+ + NADH  (mitochondria)
   Genes: HSD17B10 and HADHA and HADH
   Evidence: PMID 11356170

17. acetyl-CoA C-acyltransferase (3-oxo-6(S)-hydroxy-tetradec-(8Z)-enoate) (MAR01226), EC 2.3.1.16, 1.1.1.211
   3-oxo-6(S)-hydroxy-tetradec-(8Z)-enoate + CoA -> 4(S)-hydroxy-dodec-(6Z)-enoate + acetyl-CoA  (mitochondria)
   Genes: HADHA and HADHB and ACAA2
   Evidence: PMID 11356170

18. acetyl-CoA C-acyltransferase (MAR01216), EC 2.3.1.16, 1.1.1.211
   3-oxo-10(S)-hydroxy-octadeca-(6E,8E,12Z)-trienoate + CoA -> 8(S)-hydroxy-hexadeca-(4E,6E,10Z)-trienoate + acetyl-CoA  (mitochondria)
   Genes: HADHA and HADHB and ACAA2
   Evidence: PMID 11356170

19. acyl-CoA oxidase (8(S)-hydroxy-hexadeca-(4E,6E,10Z)-trienoate) (MAR01217), EC 1.3.3.6
   8(S)-hydroxy-hexadeca-(4E,6E,10Z)-trienoate + O2 -> 8(S)-hydroxy-hexadeca-(2E,4E,6E,10Z)-tetraenoate + H2O2  (mitochondria)
   Genes: ACOX3 or ACOX1
   Evidence: PMID 11356170
   MetaNetX MNXR206691

20. 2,4-dienoyl-CoA reductase (8(S)-hydroxy-hexadeca-(2E,4E,6E,10Z)-tetraenoate) (MAR01218), EC 1.3.1.34
   8(S)-hydroxy-hexadeca-(2E,4E,6E,10Z)-tetraenoate + H+ + NADPH -> 8(S)-hydroxy-hexadeca-(2E,6E,10Z)-trienoate + NADP+  (mitochondria)
   Genes: DECR1
   Evidence: PMID 11356170
   MetaNetX MNXR206697

21. hydroxyacyl-CoA dehydrogenase trifunctional multienzyme complex (MAR01219), EC 4.2.1.17
   3(S),8(S)-dihydroxy-(6E,10Z)-hexadecadienoate <-> 8(S)-hydroxy-hexadeca-(2E,6E,10Z)-trienoate + H2O  (mitochondria)
   Genes: HADHA
   Evidence: PMID 11356170
   MetaNetX MNXR206692

22. 3-hydroxyacyl-CoA dehydrogenase (3(S),8(S)-dihydroxy-(6E,10Z)-hexadecadienoate) (MAR01220), EC 1.1.1.35, 1.1.1.211
   3(S),8(S)-dihydroxy-(6E,10Z)-hexadecadienoate + NAD+ <-> 3-oxo-8(S)-hydroxy-hexadeca-(6E,10Z)-dienoate + H+ + NADH  (mitochondria)
   Genes: HSD17B10 and HADHA and HADH
   Evidence: PMID 11356170